A KEGG organism pathway
Organism: Neoarius graeffei (lesser salmon catfish) (Eukaryotes > Animals > Fishes > Siluriformes) (part 7 of 13)
The steps and any description are KEGG's general ones. This genome's genes are matched to them by orthology.

[Further reactions]
* N-Acetylornithine <=> L-Ornithine. N-Acetylornithine + H2O <=> Acetate + L-Ornithine (R00669, EC 3.5.1.14). Catalysed by aminoacylase: 132874248.
* L-Aspartate <=> beta-Alanine. L-Aspartate <=> beta-Alanine + CO2 (R00489, EC 4.1.1.11, 4.1.1.15). Catalysed by glutamate decarboxylase: gad3, gad1b, gad2, gad1a; sulfinoalanine decarboxylase / aspartate 1-decarboxylase: csad (132895897).
* Acetoacetate <=> (R)-3-Hydroxybutanoate. (R)-3-Hydroxybutanoate + NAD+ <=> Acetoacetate + NADH + H+ (R01361, EC 1.1.1.30). Catalysed by 3-hydroxybutyrate dehydrogenase: bdh1 (132886163).
* Spermine <=> 3-Aminopropanal. Spermine + Oxygen + H2O <=> Spermidine + 3-Aminopropanal + Hydrogen peroxide (R09076, EC 1.5.3.16). Catalysed by spermine oxidase: smox (132883489), paox1 (132893544).
* 3-Aminopropanal <=> beta-Alanine. 3-Aminopropanal + NAD+ + H2O <=> beta-Alanine + NADH + H+ (R00904, EC 1.2.1.3, 1.2.1.5). Catalysed by aldehyde dehydrogenase (NAD+): aldh16a1, 132872218, aldh3a2b, 132901476; aldehyde dehydrogenase (NAD(P)+): aldh3b1 (132868444); aldehyde dehydrogenase family 9 member A1: aldh9a1b, aldh9a1a.1; aldehyde dehydrogenase family 7 member A1: aldh7a1.
* dTDP-glucose <=> dTDP-4-oxo-6-deoxy-D-glucose. dTDP-glucose <=> dTDP-4-oxo-6-deoxy-D-glucose + H2O (R06513, EC 4.2.1.46). Catalysed by dTDP-glucose 4,6-dehydratase: 132884972.
* N-Acetyl-alpha-D-galactosamine 1-phosphate <=> UDP-N-acetyl-D-galactosamine. UTP + N-Acetyl-alpha-D-galactosamine 1-phosphate <=> Diphosphate + UDP-N-acetyl-D-galactosamine (R10183, EC 2.7.7.83). Catalysed by UDP-N-acetylglucosamine/UDP-N-acetylgalactosamine diphosphorylase: uap1l1, uap1.
* Glycerone <=> Glycerone phosphate. ATP + Glycerone <=> ADP + Glycerone phosphate (R01011, EC 2.7.1.29). Catalysed by triose/dihydroxyacetone kinase / FAD-AMP lyase (cyclizing): tkfc (132872461).
* (S)-Malate <=> Pyruvate + CO2. (S)-Malate + NADP+ <=> Pyruvate + CO2 + NADPH + H+ (R00216, EC 1.1.1.40). Catalysed by malate dehydrogenase (oxaloacetate-decarboxylating)(NADP+): me1 (132871409), me3 (132891702).
* Sulfate <=> Adenylyl sulfate. ATP + Sulfate <=> Diphosphate + Adenylyl sulfate (R00529, EC 2.7.7.4). Catalysed by 3'-phosphoadenosine 5'-phosphosulfate synthase: papss1 (132889700), papss2b (132898262).
* Adenylyl sulfate <=> 3'-Phosphoadenylyl sulfate. ATP + Adenylyl sulfate <=> ADP + 3'-Phosphoadenylyl sulfate (R00509, EC 2.7.1.25). Catalysed by 3'-phosphoadenosine 5'-phosphosulfate synthase: papss1, papss2b.
* 2,5-Dioxopentanoate <=> 2-Oxoglutarate. 2,5-Dioxopentanoate + NADP+ + H2O <=> 2-Oxoglutarate + NADPH + H+ (R00264, EC 1.2.1.3). Catalysed by aldehyde dehydrogenase (NAD+): aldh16a1, 132872218, aldh3a2b, 132901476.
* Phenylpyruvate <=> L-Phenylalanine. L-Phenylalanine + 2-Oxoglutarate <=> Phenylpyruvate + L-Glutamate (R00694, EC 2.6.1.1, 2.6.1.5). Catalysed by tyrosine aminotransferase: tat; aspartate aminotransferase, cytoplasmic: got1, got1l1; aspartate aminotransferase, mitochondrial: got2a.
* L-Glutamate 5-semialdehyde <=> L-Glutamate. L-Glutamate 5-semialdehyde + NADP+ + H2O <=> L-Glutamate + NADPH + H+ (R13148, EC 1.2.1.88). Catalysed by 1-pyrroline-5-carboxylate dehydrogenase: aldh4a1 (132874671).
* D-Mannose 6-phosphate <=> 3-Deoxy-D-glycero-D-galacto-non-2-ulopyranosonate 9-phosphate. Phosphoenolpyruvate + D-Mannose 6-phosphate + H2O <=> 3-Deoxy-D-glycero-D-galacto-non-2-ulopyranosonate 9-phosphate + Orthophosphate (R11439, EC 2.5.1.132). Catalysed by sialic acid synthase: 132875401, 132875934, 132882784, 132883322.
* 3-Deoxy-D-glycero-D-galacto-non-2-ulopyranosonate <=> CMP-3-deoxy-D-glycero-D-galacto-non-2-ulopyranosonate. CTP + 3-Deoxy-D-glycero-D-galacto-non-2-ulopyranosonate <=> Diphosphate + CMP-3-deoxy-D-glycero-D-galacto-non-2-ulopyranosonate (R11441, EC 2.7.7.92). Catalysed by N-acylneuraminate/3-deoxy-D-glycero-D-galacto-nononate cytidylyltransferase: cmasa, 132875933.
* UDP-glucuronate <=> UDP-D-xylose. UDP-glucuronate <=> UDP-D-xylose + CO2 (R01384, EC 4.1.1.35). Catalysed by UDP-glucuronate decarboxylase: uxs1 (132891756).
* N-Acetyl-D-glucosamine <=> N-Acetyl-D-glucosamine 6-phosphate. ATP + N-Acetyl-D-glucosamine <=> ADP + N-Acetyl-D-glucosamine 6-phosphate (R01201, EC 2.7.1.59). Catalysed by N-acetylglucosamine kinase: nagk (132884995).
* L-Ornithine <=> Putrescine. L-Ornithine <=> Putrescine + CO2 (R00670, EC 4.1.1.17). Catalysed by ornithine decarboxylase: 132893676, 132894608.
* Lc3Cer <=> Paragloboside. UDP-D-galactose + Lc3Cer <=> UDP + Paragloboside (R05977, EC 2.4.1.275, 2.4.1.-). Catalysed by beta-1,4-galactosyltransferase 1: b4galt1l, b4galt1; beta-1,4-galactosyltransferase 2: b4galt2; beta-1,4-galactosyltransferase 3: si:dkey-199f5.8, b4galt3; beta-1,4-galactosyltransferase 4: b4galt4 (132875914).
* Hexadecanoic acid <=> Palmitoyl-CoA. ATP + Hexadecanoic acid + CoA <=> AMP + Palmitoyl-CoA + Diphosphate (R01280, EC 6.2.1.3). Catalysed by long-chain-fatty-acid---CoA ligase: acsl3b (132871690), acsl4b (132875844), acsl1b (132882043), acsl1a (132883296), acsl4a (132890763), acsl2 (132892863), acsl5 (132897774); long-chain-fatty-acid---CoA ligase: 132872289, 132872291, 132872292, acsbg1 (132873638), 132893413, 132893562, 132893563, 132893564.
* Ubiquinone + NADH + H+ => Ubiquinol + NAD+. Ubiquinone + NADH + H+ + 4 H+ <=> Ubiquinol + NAD+ + 4 H+ (R11945, EC 7.1.1.2). Catalysed by NADH dehydrogenase (ubiquinone) Fe-S protein 1: ndufs1 (132884912); NADH dehydrogenase (ubiquinone) Fe-S protein 2: ndufs2 (132887899); NADH dehydrogenase (ubiquinone) Fe-S protein 3: ndufs3 (132875140); NADH dehydrogenase (ubiquinone) Fe-S protein 7: ndufs7 (132899591); NADH dehydrogenase (ubiquinone) Fe-S protein 8: ndufs8a (132889656); NADH dehydrogenase (ubiquinone) flavoprotein 1: ndufv1 (132870922); NADH dehydrogenase (ubiquinone) flavoprotein 2: ndufv2 (132871737).
* Ubiquinone + Succinate <=> Ubiquinol + Fumarate (R13223, EC 1.3.5.1). Catalysed by succinate dehydrogenase (ubiquinone) flavoprotein subunit: sdha; succinate dehydrogenase (ubiquinone) iron-sulfur subunit: sdhb.
* D-Ribose 5-phosphate <=> 5-Phospho-alpha-D-ribose 1-diphosphate. ATP + D-Ribose 5-phosphate <=> AMP + 5-Phospho-alpha-D-ribose 1-diphosphate (R01049, EC 2.7.6.1). Catalysed by ribose-phosphate pyrophosphokinase: 132866142, prps1a (132875971), prps1b (132890588).
* (Glc)3 (GlcNAc)2 (Man)9 (PP-Dol)1 + Protein asparagine <=> Dolichyl diphosphate + (Glc)3 (GlcNAc)2 (Man)9 (Asn)1. Protein asparagine + G00008 <=> Dolichyl diphosphate + G00009 (R05976, EC 2.4.99.18). Catalysed by dolichyl-diphosphooligosaccharide---protein glycosyltransferase subunit 4: ost4 (132869561); dolichyl-diphosphooligosaccharide---protein glycosyltransferase: stt3a (132873639), stt3b (132886993); dolichyl-diphosphooligosaccharide---protein glycosyltransferase subunit 1 (ribophorin I): rpn1 (132873967); dolichyl-diphosphooligosaccharide---protein glycosyltransferase subunit 2 (ribophorin II): rpn2 (132874367); dolichyl-diphosphooligosaccharide---protein glycosyltransferase subunit DDOST/WBP1: ddost (132897033).
* ADP + Orthophosphate <=> ATP + H2O. ATP + H2O <=> ADP + Orthophosphate (R00086, EC 3.6.1.15, 3.6.1.5, 3.6.1.-). Catalysed by adenosinetriphosphatase: entpd2a.2 (132872511), entpd2b (132894854); apyrase: entpd8 (132884607), entpd3 (132886870), entpd1 (132898401); nucleoside-triphosphatase: ntpcr (132893378).
* Malonyl-[acyl-carrier protein] + Hexadecanoyl-[acp] <=> 3-Oxostearoyl-[acp]. Hexadecanoyl-[acp] + Malonyl-[acyl-carrier protein] <=> 3-Oxostearoyl-[acp] + Acyl-carrier protein + CO2 (R07762, EC 2.3.1.179, 2.3.1.199). Catalysed by 3-oxoacyl-[acyl-carrier-protein] synthase II: oxsm; elongation of very long chain fatty acids protein 6: elovl6 (132889979), 132897921.
* Octanoyl-[acp] <=> Octanoic acid. Octanoyl-[acp] + H2O <=> Acyl-carrier protein + Octanoic acid (R08157, EC 3.1.2.21). Catalysed by medium-chain acyl-[acyl-carrier-protein] hydrolase: olah.
* Decanoyl-[acp] <=> Decanoic acid. Decanoyl-[acp] + H2O <=> Acyl-carrier protein + Decanoic acid (R08158, EC 3.1.2.21). Catalysed by medium-chain acyl-[acyl-carrier-protein] hydrolase: olah.
* Tetradecanoyl-[acp] <=> Tetradecanoic acid. Tetradecanoyl-[acp] + H2O <=> Acyl-carrier protein + Tetradecanoic acid (R08159, EC 3.1.2.14). Catalysed by fatty acid synthase, animal type: fasn.
* Hexadecanoyl-[acp] <=> Hexadecanoic acid. Hexadecanoyl-[acp] + H2O <=> Acyl-carrier protein + Hexadecanoic acid (R01706, EC 2.3.1.85). Catalysed by fatty acid synthase, animal type: fasn.
* Hexadecanoic acid <=> Palmitoyl-CoA. Palmitoyl-CoA + H2O <=> CoA + Hexadecanoic acid (R01274, EC 3.1.2.2, 3.1.2.22). Catalysed by acyl-coenzyme A thioesterase 1/2/4: acot19 (132881842), acot20 (132883122); palmitoyl-protein thioesterase: ppt2a.2 (132864743), ppt2b (132882129), ppt1 (132900684); acyl-coenzyme A thioesterase 7: acot7 (132892944).
* Palmitoyl-CoA + Retinol <=> CoA + Retinyl palmitate (R02367, EC 2.3.1.76). Catalysed by diacylglycerol O-acyltransferase 1: dgat1b, dgat1a.
* Links Retinyl palmitate and Hexadecanoic acid + Retinol. Retinyl palmitate + H2O <=> Retinol + Hexadecanoic acid (R02368, EC 3.1.1.-). Catalysed by patatin-like phospholipase domain-containing protein 4: pnpla4 (132866291).
* Retinol <=> Retinal. Retinol + NAD+ <=> Retinal + NADH + H+ (R02124, EC 1.1.1.1, 1.1.1.105). Catalysed by S-(hydroxymethyl)glutathione dehydrogenase / alcohol dehydrogenase: 132889319, 132890390, 132890391, 132890392, 132890393, 132890394, 132890395, 132890396, 132890397, 132890398, adh5 (132890403); all-trans-retinol dehydrogenase (NAD+): sdr16c5a (132871887), sdr16c5b (132893902); dehydrogenase/reductase SDR family member 7C: dhrs7cb (132897692).
* Retinal <=> beta-Carotene. beta-Carotene + Oxygen <=> 2 Retinal (R00032, EC 1.13.11.63). Catalysed by beta-carotene 15,15'-dioxygenase: bco1l (132898766), bco1 (132898767).
* Retinal <=> Retinoate. Retinal + NAD+ + H2O <=> Retinoate + NADH + H+ (R02123, EC 1.2.1.36). Catalysed by retinal dehydrogenase: aldh1a2 (132875058), aldh1a3 (132898807).
* Retinoate <=> all-trans-4-Hydroxyretinoic acid. Retinoate + [Reduced NADPH---hemoprotein reductase] + Oxygen <=> all-trans-4-Hydroxyretinoic acid + [Oxidized NADPH---hemoprotein reductase] + H2O (R08392, EC 1.14.14.1, 1.14.14.-). Catalysed by cytochrome P450 family 3 subfamily A: 132866518, 132866519, 132866520, 132866523, 132900778; cytochrome P450 family 26 subfamily A: cyp26a1 (132897683); cytochrome P450 family 26 subfamily B: cyp26b1 (132895454); cytochrome P450 family 26 subfamily C: cyp26c1 (132894093).
* Retinal <=> Retinoate. Retinal + Oxygen + H2O <=> Retinoate + Hydrogen peroxide (R02125, EC 1.2.3.1). Catalysed by aldehyde oxidase: 132874737, 132875273.
* Links Retinol and Retinyl ester. Acyl-CoA + Retinol <=> CoA + Retinyl ester (R02366, EC 2.3.1.76). Catalysed by diacylglycerol O-acyltransferase 1: dgat1b, dgat1a.
* Links Retinyl ester and 11-cis-Retinol. Retinyl ester + H2O <=> 11-cis-Retinol + Fatty acid (R08388, EC 3.1.1.64). Catalysed by retinoid isomerohydrolase / lutein isomerase: rpe65a (132889334).
* 11-cis-Retinol <=> 11-cis-Retinyl palmitate. Palmitoyl-CoA + 11-cis-Retinol <=> CoA + 11-cis-Retinyl palmitate (R08381, EC 2.3.1.76). Catalysed by diacylglycerol O-acyltransferase 1: dgat1b, dgat1a.
* 11-cis-Retinol <=> 11-cis-Retinyl palmitate. Palmitoylphosphatidylcholine + 11-cis-Retinol <=> 11-cis-Retinyl palmitate + 2-Acyl-sn-glycero-3-phosphocholine (R08389, EC 2.3.1.135). Catalysed by phosphatidylcholine-retinol O-acyltransferase: 132866674, lratb.2 (132866675), lrata (132882915).
* Retinol <=> Retinal. Retinol + NADP+ <=> Retinal + NADPH + H+ (R08379, EC 1.1.1.300, 1.1.1.-). Catalysed by short-chain dehydrogenase/reductase 3: dhrs3b (132874555), dhrs3a (132896225); dehydrogenase/reductase SDR family member 4: dhrs4 (132895343); retinol dehydrogenase 8: rdh8b (132866848), zmp:0000001048 (132899954), rdh8a (132899955); retinol dehydrogenase 10: rdh10a (132867176), rdh10b (132871428); retinol dehydrogenase 12: crdhl (132886294), rdh12l (132886921), si:dkey-94e7.2 (132887477), crdh (132900049); retinol dehydrogenase 13: 132886485.
* Links Retinol and Retinyl ester. Phosphatidylcholine + Retinol <=> 2-Acyl-sn-glycero-3-phosphocholine + Retinyl ester (R08387, EC 2.3.1.135). Catalysed by phosphatidylcholine-retinol O-acyltransferase: 132866674, lratb.2, lrata.
* CoA <=> Acyl-carrier protein. CoA + Apo-[acyl-carrier protein] <=> Adenosine 3',5'-bisphosphate + Acyl-carrier protein (R01625, EC 2.7.8.-). Catalysed by 4'-phosphopantetheinyl transferase: aasdhppt (132900158).
* Pantetheine 4'-phosphate <=> Dephospho-CoA. Dephospho-CoA + H2O <=> Pantetheine 4'-phosphate + AMP (R03036, EC 3.6.1.9). Catalysed by ectonucleotide pyrophosphatase/phosphodiesterase family member 1/3: 132870623, enpp1 (132881586).
* Acetyl-CoA <=> Malonyl-CoA. Malonyl-CoA <=> Acetyl-CoA + CO2 (R00233, EC 4.1.1.9). Catalysed by malonyl-CoA decarboxylase: mlycd (132887919).
* Malonyl-CoA <=> Very-long-chain 3-oxoacyl-CoA. Very-long-chain acyl-CoA + Malonyl-CoA <=> Very-long-chain 3-oxoacyl-CoA + CO2 + CoA (R10825, EC 2.3.1.199). Catalysed by elongation of very long chain fatty acids protein 6: elovl6, 132897921; elongation of very long chain fatty acids protein 2: elovl2 (132867276); elongation of very long chain fatty acids protein 5: elovl5 (132889165); elongation of very long chain fatty acids protein 1: elovl1a (132871919), elovl1b (132899643); elongation of very long chain fatty acids protein 4: elovl4a (132886118), elovl8b (132893446), elovl4b (132896129); elongation of very long chain fatty acids protein 7: 132873415, elovl7a (132893307).
* Acetoacetyl-CoA <=> Acetoacetate. Succinyl-CoA + Acetoacetate <=> Succinate + Acetoacetyl-CoA (R00410, EC 2.8.3.5). Catalysed by 3-oxoacid CoA-transferase: oxct1a (132892710).
* Acetoacetyl-CoA <=> Acetoacetate. ATP + Acetoacetate + CoA <=> AMP + Diphosphate + Acetoacetyl-CoA (R01357, EC 6.2.1.16). Catalysed by acetoacetyl-CoA synthetase: aacs (132872630).
* Cholesterol <=> Cholesterol sulfate. Cholesterol + Sulfate <=> Cholesterol sulfate + H2O (R08941, EC 3.1.6.2). Catalysed by steryl-sulfatase: sts (132866289).
* Cholesterol <=> Cholesterol sulfate. Cholesterol + 3'-Phosphoadenylyl sulfate <=> Cholesterol sulfate + Adenosine 3',5'-bisphosphate (R08977, EC 2.8.2.2). Catalysed by alcohol sulfotransferase: sult2st3 (132867973), 132897691, 132898191.
* Cholesterol <=> 7-Dehydrocholesterol. Cholesterol + Oxygen + NADH + H+ <=> 7-Dehydrocholesterol + NAD+ + 2 H2O (R11007, EC 1.14.19.21). Catalysed by cholesterol 7-desaturase: zgc:92275 (132894857).
* Cholesterol <=> 7-Dehydrocholesterol. Cholesterol + Oxygen + NADPH + H+ <=> 7-Dehydrocholesterol + NADP+ + 2 H2O (R11008, EC 1.14.19.21). Catalysed by cholesterol 7-desaturase: zgc:92275.
* 3alpha,7alpha-Dihydroxy-5beta-cholestane <=> 3alpha,7alpha,12alpha-Trihydroxy-5beta-cholestane. 3alpha,7alpha-Dihydroxy-5beta-cholestane + [Reduced NADPH---hemoprotein reductase] + Oxygen <=> 3alpha,7alpha,12alpha-Trihydroxy-5beta-cholestane + [Oxidized NADPH---hemoprotein reductase] + H2O (R07204, EC 1.14.14.139). Catalysed by sterol 12-alpha-hydroxylase: 132883281, 132889797.
* Episterol <=> 5,7,24(28)-Ergostatrienol. Episterol + 2 Ferrocytochrome b5 + Oxygen + 2 H+ <=> 5,7,24(28)-Ergostatrienol + 2 Ferricytochrome b5 + 2 H2O (R07505). Catalysed by Delta7-sterol 5-desaturase: sc5d.
* 24-Methylenecholesterol <=> 24-epi-Campesterol. 24-Methylenecholesterol + NADPH + H+ <=> 24-epi-Campesterol + NADP+ (R11096, EC 1.3.1.-). Catalysed by Delta24-sterol reductase: dhcr24.
* Carnosine <=> beta-Alanyl-N(pi)-methyl-L-histidine. S-Adenosyl-L-methionine + Carnosine <=> S-Adenosyl-L-homocysteine + beta-Alanyl-N(pi)-methyl-L-histidine (R02144, EC 2.1.1.22). Catalysed by carnosine N-methyltransferase: carnmt1 (132872146).
* beta-Alanine <=> Carnosine. Carnosine + H2O <=> beta-Alanine + L-Histidine (R01166, EC 3.4.13.18). Catalysed by cytosolic nonspecific dipeptidase: cndp2 (132900515).
* 3-Oxopropanoate <=> beta-Alanine. beta-Alanine + 2-Oxoglutarate <=> 3-Oxopropanoate + L-Glutamate (R00908, EC 2.6.1.19). Catalysed by 4-aminobutyrate aminotransferase / (S)-3-amino-2-methylpropionate transaminase: abat.
* Propanoyl-CoA <=> (S)-Methylmalonyl-CoA. (S)-Methylmalonyl-CoA <=> Propanoyl-CoA + CO2 (R00923, EC 4.1.1.-). Catalysed by ethylmalonyl-CoA/methylmalonyl-CoA decarboxylase: echdc1 (132886119).
* Methylmalonate <=> (R)-Methylmalonyl-CoA. Methylmalonate + CoA + ATP <=> (R)-Methylmalonyl-CoA + AMP + Diphosphate (R03383, EC 6.2.1.-). Catalysed by malonyl-CoA/methylmalonyl-CoA synthetase: acsf3 (132875239).
* Propanoyl-CoA <=> 2-Methylacetoacetyl-CoA. Propanoyl-CoA + Acetyl-CoA <=> CoA + 2-Methylacetoacetyl-CoA (R00927, EC 2.3.1.16). Catalysed by acetyl-CoA acyltransferase 2: acaa2; acetyl-CoA acyltransferase: hadhb; acetyl-CoA acyltransferase 1: acaa1.
* Propanoyl-CoA <=> Enzyme N6-(S-propyldihydrolipoyl)lysine. Propanoyl-CoA + Enzyme N6-(dihydrolipoyl)lysine <=> CoA + Enzyme N6-(S-propyldihydrolipoyl)lysine (R10998, EC 2.3.1.168). Catalysed by 2-oxoisovalerate dehydrogenase E2 component (dihydrolipoyl transacylase): dbt.
* 2,5-Dichloro-4-oxohex-2-enedioate <=> 2,5-Dichloro-carboxymethylenebut-2-en-4-olide. 2,5-Dichloro-carboxymethylenebut-2-en-4-olide + H2O <=> 2,5-Dichloro-4-oxohex-2-enedioate (R06835, EC 3.1.1.45). Catalysed by carboxymethylenebutenolidase: cmbl (132867210).
* L-Glutamate <=> L-Glutamine. L-Glutamine + H2O <=> L-Glutamate + Ammonia (R00256, EC 3.5.1.2, 6.3.5.5). Catalysed by glutaminase: gls2b (132874197), glsa (132874979), glsl (132890849), glsb (132892083), gls2a (132892566); carbamoyl-phosphate synthase / aspartate carbamoyltransferase / dihydroorotase: cad.
* 2-Oxoglutaramate <=> 2-Oxoglutarate. 2-Oxoglutaramate + H2O <=> 2-Oxoglutarate + Ammonia (R00269, EC 3.5.1.3). Catalysed by omega-amidase: nit2 (132885451).
* L-Glutamate <=> (S)-1-Pyrroline-5-carboxylate. (S)-1-Pyrroline-5-carboxylate + NAD+ + 2 H2O <=> L-Glutamate + NADH + H+ (R00707, EC 1.2.1.88). Catalysed by 1-pyrroline-5-carboxylate dehydrogenase: aldh4a1.
* 2-Oxoglutarate <=> L-Glutamate. L-Glutamate + NAD+ + H2O <=> 2-Oxoglutarate + Ammonia + NADH + H+ (R00243, EC 1.4.1.3). Catalysed by glutamate dehydrogenase (NAD(P)+): glud1a, glud1b.
* Glycine + 2-Oxoglutarate <=> Glyoxylate + L-Glutamate. Glycine + H2O + Oxygen <=> Glyoxylate + Ammonia + Hydrogen peroxide (R00366, EC 1.4.3.3). Catalysed by D-amino-acid oxidase: 132872661.
* Glyoxylate <=> Glycolate. Glycolate + NADP+ <=> Glyoxylate + NADPH + H+ (R00465, EC 1.1.1.79). Catalysed by glyoxylate/hydroxypyruvate reductase: grhprb, grhpra.
* Glyoxylate <=> (4R)-4-Hydroxy-2-oxoglutarate. (4R)-4-Hydroxy-2-oxoglutarate <=> Pyruvate + Glyoxylate (R00471, EC 4.1.3.16). Catalysed by 4-hydroxy-2-oxoglutarate aldolase: hoga1 (132874946).
* (4R)-4-Hydroxy-2-oxoglutarate <=> L-erythro-4-Hydroxyglutamate. L-erythro-4-Hydroxyglutamate + 2-Oxoglutarate <=> (4R)-4-Hydroxy-2-oxoglutarate + L-Glutamate (R05052, EC 2.6.1.1). Catalysed by aspartate aminotransferase, cytoplasmic: got1, got1l1; aspartate aminotransferase, mitochondrial: got2a.
* L-erythro-4-Hydroxyglutamate <=> L-1-Pyrroline-3-hydroxy-5-carboxylate. L-1-Pyrroline-3-hydroxy-5-carboxylate + NAD+ + 2 H2O <=> L-erythro-4-Hydroxyglutamate + NADH + H+ (R04444, EC 1.2.1.88). Catalysed by 1-pyrroline-5-carboxylate dehydrogenase: aldh4a1.
* L-erythro-4-Hydroxyglutamate <=> L-1-Pyrroline-3-hydroxy-5-carboxylate. L-1-Pyrroline-3-hydroxy-5-carboxylate + NADP+ + 2 H2O <=> L-erythro-4-Hydroxyglutamate + NADPH + H+ (R04445, EC 1.2.1.88). Catalysed by 1-pyrroline-5-carboxylate dehydrogenase: aldh4a1.
* L-erythro-4-Hydroxyglutamate <=> L-4-Hydroxyglutamate semialdehyde. L-erythro-4-Hydroxyglutamate + NADH + H+ <=> L-4-Hydroxyglutamate semialdehyde + NAD+ + H2O (R05051, EC 1.2.1.88). Catalysed by 1-pyrroline-5-carboxylate dehydrogenase: aldh4a1.
* L-Serine + Glyoxylate <=> Glycine + Hydroxypyruvate. L-Serine + Pyruvate <=> Hydroxypyruvate + L-Alanine (R00585, EC 2.6.1.51). Catalysed by alanine-glyoxylate transaminase / serine-glyoxylate transaminase / serine-pyruvate transaminase: agxtb.
* Pyridoxine <=> Pyridoxine phosphate. ATP + Pyridoxine <=> ADP + Pyridoxine phosphate (R01909, EC 2.7.1.35). Catalysed by pyridoxine kinase: pdxkb (132866203), pdxka (132891377).
* Pyridoxine <=> Pyridoxine phosphate. Pyridoxine + Orthophosphate <=> Pyridoxine phosphate + H2O (R01911, EC 3.1.3.74). Catalysed by pyridoxal phosphatase: pdxp (132873683); pyridoxal phosphate phosphatase PHOSPHO2: phospho2 (132884529).
* Hydroxypyruvate <=> 2-Hydroxy-3-oxopropanoate (R01394, EC 5.3.1.22). Catalysed by hydroxypyruvate isomerase: hyi (132885246).
* Glycine <=> L-2-Amino-3-oxobutanoic acid. Acetyl-CoA + Glycine <=> CoA + L-2-Amino-3-oxobutanoic acid (R00371, EC 2.3.1.29). Catalysed by glycine C-acetyltransferase: gcat (132868637).
* Glycine <=> L-Threonine. L-Threonine <=> Glycine + Acetaldehyde (R00751, EC 4.1.2.48). Catalysed by threonine aldolase: tha1 (132897781).
* L-Threonine <=> L-2-Amino-3-oxobutanoic acid. L-Threonine + NAD+ <=> L-2-Amino-3-oxobutanoic acid + NADH + H+ (R01465, EC 1.1.1.103). Catalysed by threonine 3-dehydrogenase: tdh (132883719), tdh2 (132893738).
* L-Aspartate <=> N-Acetyl-L-aspartate. Acetyl-CoA + L-Aspartate <=> CoA + N-Acetyl-L-aspartate (R00487, EC 2.3.1.17). Catalysed by aspartate N-acetyltransferase: aspnat (132889021).
* L-Aspartate <=> N-Acetyl-L-aspartate. N-Acetyl-L-aspartate + H2O <=> Acetate + L-Aspartate (R00488, EC 3.5.1.15). Catalysed by aspartoacylase: aspa (132876000).
* D-Aspartate <=> Oxaloacetate. D-Aspartate + H2O + Oxygen <=> Oxaloacetate + Ammonia + Hydrogen peroxide (R00359, EC 1.4.3.1). Catalysed by D-aspartate oxidase: 132894530, ddo (132894532).
* Acetate <=> Acetyl adenylate. ATP + Acetate <=> Diphosphate + Acetyl adenylate (R00316, EC 6.2.1.1). Catalysed by acetyl-CoA synthetase: acss2l, acss1, acss2.
* Acetyl adenylate <=> Acetyl-CoA. Acetyl adenylate + CoA <=> AMP + Acetyl-CoA (R00236, EC 6.2.1.1). Catalysed by acetyl-CoA synthetase: acss2l, acss1, acss2.
* Acetaldehyde <=> Acetate. Acetaldehyde + NAD+ + H2O <=> Acetate + NADH + H+ (R00710, EC 1.2.1.3). Catalysed by aldehyde dehydrogenase (NAD+): aldh16a1, 132872218, aldh3a2b, 132901476; aldehyde dehydrogenase family 9 member A1: aldh9a1b, aldh9a1a.1; aldehyde dehydrogenase family 7 member A1: aldh7a1.
* Acetaldehyde <=> Acetate. Acetaldehyde + NADP+ + H2O <=> Acetate + NADPH + H+ (R00711, EC 1.2.1.5). Catalysed by aldehyde dehydrogenase (NAD(P)+): aldh3b1.
* Pyruvate <=> (R)-Lactate. (R)-Lactate + 2 Ferricytochrome c <=> Pyruvate + 2 Ferrocytochrome c + 2 H+ (R00197, EC 1.1.2.4). Catalysed by D-lactate dehydrogenase (cytochrome): ldhd (132890900).
* Acetyl phosphate <=> Acetate. Acetyl phosphate + H2O <=> Acetate + Orthophosphate (R00317, EC 3.6.1.7). Catalysed by acylphosphatase: 132882799, acyp1 (132894592), acyp2 (132899162).
* Pyruvate <=> Acetyl-CoA. Pyruvate + CoA + NAD+ <=> Acetyl-CoA + CO2 + NADH + H+ (R00209, EC 1.2.1.104). Catalysed by pyruvate dehydrogenase E1 component subunit alpha: pdha1b (132867069), pdha1a (132875889); pyruvate dehydrogenase E1 component subunit beta: pdhb (132874407); dihydrolipoyl dehydrogenase: dldh; pyruvate dehydrogenase E2 component (dihydrolipoyllysine-residue acetyltransferase): dlat (132895470).
* Pyruvate <=> (S)-Lactate. (S)-Lactate + NAD+ <=> Pyruvate + NADH + H+ (R00703, EC 1.1.1.27). Catalysed by L-lactate dehydrogenase: ldhba (132869928), ldhbb (132881913), ldha (132881968), 132887364.
* Pyruvate <=> L-Cysteine. L-Cysteine + H2O <=> Hydrogen sulfide + Pyruvate + Ammonia (R00782, EC 4.4.1.13). Catalysed by kynurenine---oxoglutarate transaminase / cysteine-S-conjugate beta-lyase / glutamine---phenylpyruvate transaminase: 132875513, 132885266.
* L-Cystine <=> Thiocysteine. L-Cystine + H2O <=> Pyruvate + Ammonia + Thiocysteine (R02408, EC 4.4.1.13). Catalysed by kynurenine---oxoglutarate transaminase / cysteine-S-conjugate beta-lyase / glutamine---phenylpyruvate transaminase: 132875513, 132885266.
* L-Cysteate <=> 3-Sulfopyruvate. L-Cysteate + 2-Oxoglutarate <=> 3-Sulfopyruvate + L-Glutamate (R02433, EC 2.6.1.1). Catalysed by aspartate aminotransferase, cytoplasmic: got1, got1l1; aspartate aminotransferase, mitochondrial: got2a.
* Pyruvate <=> Mercaptopyruvate. Mercaptopyruvate + Thioredoxin <=> Hydrogen sulfide + Pyruvate + Thioredoxin disulfide (R03105, EC 2.8.1.2). Catalysed by thiosulfate/3-mercaptopyruvate sulfurtransferase: 132870583, 132870588.
* Mercaptopyruvate <=> L-Cysteine. L-Cysteine + 2-Oxoglutarate <=> Mercaptopyruvate + L-Glutamate (R00895, EC 2.6.1.3). Catalysed by cysteine transaminase: zgc:110843 (132882057), cisd1 (132889413).
* 3-Sulfinylpyruvate <=> 3-Sulfino-L-alanine. 3-Sulfino-L-alanine + 2-Oxoglutarate <=> 3-Sulfinylpyruvate + L-Glutamate (R02619, EC 2.6.1.1). Catalysed by aspartate aminotransferase, cytoplasmic: got1, got1l1; aspartate aminotransferase, mitochondrial: got2a.
* 3-Sulfino-L-alanine <=> L-Cysteine. L-Cysteine + Oxygen <=> 3-Sulfino-L-alanine (R00893, EC 1.13.11.20). Catalysed by cysteine dioxygenase: cdo1 (132892531).
* 3-Sulfino-L-alanine <=> Hypotaurine. 3-Sulfino-L-alanine <=> Hypotaurine + CO2 (R02466, EC 4.1.1.15, 4.1.1.29). Catalysed by glutamate decarboxylase: gad3, gad1b, gad2, gad1a; sulfinoalanine decarboxylase / aspartate 1-decarboxylase: csad.
* Taurine <=> L-Cysteate. L-Cysteate <=> Taurine + CO2 (R01682, EC 4.1.1.15, 4.1.1.29). Catalysed by glutamate decarboxylase: gad3, gad1b, gad2, gad1a; sulfinoalanine decarboxylase / aspartate 1-decarboxylase: csad.
* Hypotaurine <=> Taurine. Hypotaurine + NADPH + H+ + Oxygen <=> Taurine + NADP+ + H2O (R12959, EC 1.8.1.-). Catalysed by dimethylaniline monooxygenase (N-oxide forming) / hypotaurine monooxygenase: 132882957, 132883659, 132883661.
* Mercaptopyruvate <=> L-Cysteine. L-Cysteine + 2-Oxoglutarate <=> Mercaptopyruvate + Glutamate (R00896, EC 2.6.1.1). Catalysed by aspartate aminotransferase, cytoplasmic: got1, got1l1; aspartate aminotransferase, mitochondrial: got2a.
* Phosphoenolpyruvate <=> Pyruvate. Nucleoside triphosphate + Pyruvate <=> NDP + Phosphoenolpyruvate (R02320, EC 2.7.1.40). Catalysed by pyruvate kinase: pkmb, pklr, pkma.
* Oxaloacetate <=> L-Aspartate. L-Aspartate + H2O + Oxygen <=> Oxaloacetate + Ammonia + Hydrogen peroxide (R00357, EC 1.4.3.2). Catalysed by L-amino-acid oxidase: 132901438, 132901439, 132901440.
* 2-Oxoglutarate <=> Succinyl-CoA. 2-Oxoglutarate + CoA + NAD+ <=> Succinyl-CoA + CO2 + NADH + H+ (R08549, EC 1.2.1.105). Catalysed by 2-oxoglutarate dehydrogenase E1 component: ogdhb, ogdhl, ogdha; dihydrolipoyl dehydrogenase: dldh; 2-oxoglutarate dehydrogenase E2 component (dihydrolipoamide succinyltransferase): dlst.
* D-Glutamate <=> D-Glutamine. D-Glutamine + H2O <=> D-Glutamate + Ammonia (R01579, EC 3.5.1.2). Catalysed by glutaminase: gls2b, glsa, glsl, glsb, gls2a.
* trans,trans-Farnesyl diphosphate <=> Squalene. 2 trans,trans-Farnesyl diphosphate + NADPH + H+ <=> Squalene + 2 Diphosphate + NADP+ (R06223, EC 2.5.1.21). Catalysed by farnesyl-diphosphate farnesyltransferase: fdft1.
* Lanosterol <=> 4,4-Dimethyl-5alpha-cholesta-8,14,24-trien-3beta-ol. Lanosterol + 6 Reduced ferredoxin + 6 H+ + 3 Oxygen <=> 4,4-Dimethyl-5alpha-cholesta-8,14,24-trien-3beta-ol + Formate + 6 Oxidized ferredoxin + 4 H2O (R12323, EC 1.14.15.36). Catalysed by sterol 14alpha-demethylase: cyp51a1.
* Zymosterol <=> 5alpha-Cholesta-7,24-dien-3beta-ol (R04804, EC 5.3.3.5). Catalysed by cholestenol Delta-isomerase: ebp.
* Desmosterol <=> Cholesterol. Cholesterol + NADP+ <=> Desmosterol + H+ + NADPH (R01457, EC 1.3.1.72). Catalysed by Delta24-sterol reductase: dhcr24.
* 7-Dehydrodesmosterol <=> 7-Dehydrocholesterol. 7-Dehydrodesmosterol + NADPH + H+ <=> 7-Dehydrocholesterol + NADP+ (R07507, EC 1.3.1.72). Catalysed by Delta24-sterol reductase: dhcr24.
* Lathosterol <=> 5alpha-Cholesta-7,24-dien-3beta-ol. Lathosterol + NADP+ <=> 5alpha-Cholesta-7,24-dien-3beta-ol + NADPH + H+ (R05703, EC 1.3.1.72). Catalysed by Delta24-sterol reductase: dhcr24.
* 2-Methylpropanoyl-CoA <=> 2-Methylprop-2-enoyl-CoA. 2-Methylpropanoyl-CoA + Acceptor <=> 2-Methylprop-2-enoyl-CoA + Reduced acceptor (R02661, EC 1.3.8.1, 1.3.8.5, 1.3.8.7, 1.3.99.-). Catalysed by butyryl-CoA dehydrogenase: acads; acyl-CoA dehydrogenase: acadm; short-chain 2-methylacyl-CoA dehydrogenase: acadsb; isobutyryl-CoA dehydrogenase: acad8 (132901419).
* 2-Methylprop-2-enoyl-CoA <=> (S)-3-Hydroxyisobutyryl-CoA. 2-Methylprop-2-enoyl-CoA + H2O <=> (S)-3-Hydroxyisobutyryl-CoA (R04224, EC 4.2.1.17). Catalysed by enoyl-CoA hydratase: echs1; enoyl-CoA hydratase / 3-hydroxyacyl-CoA dehydrogenase / 3,2-trans-enoyl-CoA isomerase: ehhadh; enoyl-CoA hydratase / long-chain 3-hydroxyacyl-CoA dehydrogenase: hadhaa, hadhab.
* (S)-3-Hydroxyisobutyryl-CoA <=> (S)-3-Hydroxyisobutyrate. (S)-3-Hydroxyisobutyryl-CoA + H2O <=> CoA + (S)-3-Hydroxyisobutyrate (R05064, EC 3.1.2.4). Catalysed by 3-hydroxyisobutyryl-CoA hydrolase: hibch.
* (S)-3-Hydroxyisobutyrate <=> (S)-Methylmalonate semialdehyde. (S)-3-Hydroxyisobutyrate + NAD+ <=> (S)-Methylmalonate semialdehyde + NADH + H+ (R05066, EC 1.1.1.31). Catalysed by 3-hydroxyisobutyrate dehydrogenase: hibadhb (132886763).
* (S)-Methylmalonate semialdehyde <=> Propanoyl-CoA. (S)-Methylmalonate semialdehyde + CoA + NAD+ <=> Propanoyl-CoA + CO2 + NADH + H+ (R00935, EC 1.2.1.27). Catalysed by malonate-semialdehyde dehydrogenase (acetylating) / methylmalonate-semialdehyde dehydrogenase: aldh6a1.
* (S)-Methylmalonate semialdehyde <=> Methylmalonate. (S)-Methylmalonate semialdehyde + NAD+ + H2O <=> Methylmalonate + NADH + H+ (R03869, EC 1.2.1.3). Catalysed by aldehyde dehydrogenase (NAD+): aldh16a1, 132872218, aldh3a2b, 132901476; aldehyde dehydrogenase family 9 member A1: aldh9a1b, aldh9a1a.1; aldehyde dehydrogenase family 7 member A1: aldh7a1.
* (S)-Methylmalonate semialdehyde <=> Methylmalonate. Methylmalonate + Hydrogen peroxide <=> (S)-Methylmalonate semialdehyde + Oxygen + H2O (R03871, EC 1.2.3.1). Catalysed by aldehyde oxidase: 132874737, 132875273.
* (S)-Methylmalonate semialdehyde <=> L-3-Aminoisobutanoate. L-3-Aminoisobutanoate + 2-Oxoglutarate <=> (S)-Methylmalonate semialdehyde + L-Glutamate (R04188, EC 2.6.1.22). Catalysed by 4-aminobutyrate aminotransferase / (S)-3-amino-2-methylpropionate transaminase: abat.

This pathway is Metabolic pathways - Neoarius graeffei (lesser salmon catfish).
KEGG pathway ngra01100
